Benzoate degradation - Stutzerimonas stutzeri A1501
KEGG pathway psa00362
Organism: Stutzerimonas stutzeri A1501 (Prokaryotes > Bacteria > other Gammaproteobacteria > Stutzerimonas)
Projected from a reference pathway through KEGG orthologs, so not all of it need apply to this organism.
Class: Metabolism > Xenobiotics biodegradation and metabolism

[Catechol ortho-cleavage, catechol => 3-oxoadipate (module M00568, complete in this genome)]
1. Catechol => cis,cis-Muconate. Catechol + Oxygen <=> cis,cis-Muconate (R00817, EC 1.13.11.1). Catalysed by catechol 1,2-dioxygenase: catA (PST_1674).
2. cis,cis-Muconate <=> (S)-5-Oxo-2,5-dihydrofuran-2-acetate (R06989, EC 5.5.1.1). Catalysed by muconate cycloisomerase: catB (PST_1672).
3. (S)-5-Oxo-2,5-dihydrofuran-2-acetate <=> 2-Oxo-2,3-dihydrofuran-5-acetate (R06990, EC 5.3.3.4). Catalysed by muconolactone D-isomerase: catC (PST_1673).
4. 2-Oxo-2,3-dihydrofuran-5-acetate => 3-Oxoadipate. 2-Oxo-2,3-dihydrofuran-5-acetate + H2O <=> 3-Oxoadipate (R02991, EC 3.1.1.24). Catalysed by 3-oxoadipate enol-lactonase: pcaD (PST_1258).

[Further reactions]
* Cyclohexane-1-carboxylate => trans-4-Hydroxycyclohexanecarboxylate. Cyclohexane-1-carboxylate + 2 Reduced ferredoxin + Oxygen + 2 H+ <=> trans-4-Hydroxycyclohexanecarboxylate + 2 Oxidized ferredoxin + H2O (R13327, EC 1.14.15.40). Catalysed by ferredoxin, 2Fe-2S: fdx2 (PST_3037).
* 3-Oxoadipyl-CoA => Succinyl-CoA + Acetyl-CoA. Succinyl-CoA + Acetyl-CoA <=> CoA + 3-Oxoadipyl-CoA (R00829, EC 2.3.1.16, 2.3.1.174). Catalysed by acetyl-CoA acyltransferase: foaB (PST_1727), PST_2502; 3-oxoadipyl-CoA thiolase: pcaF (PST_1256).
* 3,4-Dihydroxybenzoate => 3-Carboxy-cis,cis-muconate. 3,4-Dihydroxybenzoate + Oxygen <=> 3-Carboxy-cis,cis-muconate (R01631, EC 1.13.11.3). Catalysed by protocatechuate 3,4-dioxygenase, alpha subunit: pcaG (PST_1250); protocatechuate 3,4-dioxygenase, beta subunit: pcaH (PST_1249).
* 3-Carboxy-cis,cis-muconate => 2-Carboxy-2,5-dihydro-5-oxofuran-2-acetate. 2-Carboxy-2,5-dihydro-5-oxofuran-2-acetate <=> 3-Carboxy-cis,cis-muconate (R03307, EC 5.5.1.2). Catalysed by 3-carboxy-cis,cis-muconate cycloisomerase: pcaB (PST_1257).
* 2-Carboxy-2,5-dihydro-5-oxofuran-2-acetate <=> 2-Oxo-2,3-dihydrofuran-5-acetate. 2-Carboxy-2,5-dihydro-5-oxofuran-2-acetate <=> 2-Oxo-2,3-dihydrofuran-5-acetate + CO2 (R03470, EC 4.1.1.44). Catalysed by 4-carboxymuconolactone decarboxylase: PST_0930, pcaC (PST_1259), PST_2904.
* 4-Hydroxybenzoate <=> 3,4-Dihydroxybenzoate. 4-Hydroxybenzoate + Oxygen + NADPH + H+ <=> 3,4-Dihydroxybenzoate + NADP+ + H2O (R01298, EC 1.14.13.2). Catalysed by p-hydroxybenzoate 3-monooxygenase: pobA (PST_1494).
* 4-Hydroxybenzoyl-CoA => 4-Hydroxybenzoate. 4-Hydroxybenzoyl-CoA + H2O <=> 4-Hydroxybenzoate + CoA (R01301, EC 3.1.2.23). Catalysed by 4-hydroxybenzoyl-CoA thioesterase: PST_2807.
* Pimeloyl-CoA => 6-Carboxyhex-2-enoyl-CoA. Pimeloyl-CoA + NAD+ <=> 6-Carboxyhex-2-enoyl-CoA + NADH + H+ (R05311, EC 1.3.1.62). Catalysed by pimeloyl-CoA dehydrogenase large subunit: PST_0100; pimeloyl-CoA dehydrogenase small subunit: PST_0101.
* 3-Hydroxypimeloyl-CoA => 3-Oxopimeloyl-CoA. 3-Hydroxypimeloyl-CoA + NAD+ <=> 3-Oxopimeloyl-CoA + NADH + H+ (R05305, EC 1.1.1.35). Catalysed by 3-hydroxyacyl-CoA dehydrogenase / enoyl-CoA hydratase / 3-hydroxybutyryl-CoA epimerase / enoyl-CoA isomerase: faoA (PST_1726); 3-hydroxyacyl-CoA dehydrogenase: PST_0099.
* 3-Oxopimeloyl-CoA => Glutaryl-CoA. 3-Oxopimeloyl-CoA + CoA <=> Glutaryl-CoA + Acetyl-CoA (R05586, EC 2.3.1.16). Catalysed by acetyl-CoA acyltransferase: foaB, PST_2502.
* Glutaryl-CoA => Crotonoyl-CoA. Glutaryl-CoA + Electron-transferring flavoprotein <=> Crotonoyl-CoA + Reduced electron-transferring flavoprotein + CO2 (R02488, EC 1.3.8.6). Catalysed by glutaryl-CoA dehydrogenase: gcdH (PST_0442).
* Crotonoyl-CoA => (S)-3-Hydroxybutanoyl-CoA. (S)-3-Hydroxybutanoyl-CoA <=> Crotonoyl-CoA + H2O (R03026, EC 4.2.1.17). Catalysed by enoyl-CoA hydratase: fadB1x (PST_1925); 3-hydroxyacyl-CoA dehydrogenase / enoyl-CoA hydratase / 3-hydroxybutyryl-CoA epimerase / enoyl-CoA isomerase: faoA.
* (S)-3-Hydroxybutanoyl-CoA => Acetoacetyl-CoA. (S)-3-Hydroxybutanoyl-CoA + NADP+ <=> Acetoacetyl-CoA + NADPH + H+ (R01976, EC 1.1.1.157). Catalysed by 3-hydroxybutyryl-CoA dehydrogenase: paaC (PST_0476).
* Acetoacetyl-CoA => Acetyl-CoA. 2 Acetyl-CoA <=> CoA + Acetoacetyl-CoA (R00238, EC 2.3.1.16, 2.3.1.9). Catalysed by acetyl-CoA C-acetyltransferase: phaA (PST_0684), fadAx (PST_1916), PST_3220; acetyl-CoA acyltransferase: foaB, PST_2502.
* Glutaconyl-1-CoA => Crotonoyl-CoA. Glutaconyl-1-CoA <=> Crotonoyl-CoA + CO2 (R03028, EC 1.3.8.6, 7.2.4.5). Catalysed by carboxybiotin decarboxylase: PST_1378.
* Benzoate => (1R,6S)-1,6-Dihydroxycyclohexa-2,4-diene-1-carboxylate. Benzoate + NADH + H+ + Oxygen <=> (1R,6S)-1,6-Dihydroxycyclohexa-2,4-diene-1-carboxylate + NAD+ (R05621, EC 1.14.12.10). Catalysed by benzoate/toluate 1,2-dioxygenase subunit alpha: benA (PST_1667); benzoate/toluate 1,2-dioxygenase subunit beta: benB (PST_1668); benzoate/toluate 1,2-dioxygenase reductase component: benC (PST_1669).
* (1R,6S)-1,6-Dihydroxycyclohexa-2,4-diene-1-carboxylate => Catechol. (1R,6S)-1,6-Dihydroxycyclohexa-2,4-diene-1-carboxylate + NAD+ <=> Catechol + NADH + CO2 + H+ (R00813, EC 1.3.1.25). Catalysed by dihydroxycyclohexadiene carboxylate dehydrogenase: benD (PST_1670).
* Benzoate => (1R,6S)-1,6-Dihydroxycyclohexa-2,4-diene-1-carboxylate. Benzoate + NADPH + H+ + Oxygen <=> (1R,6S)-1,6-Dihydroxycyclohexa-2,4-diene-1-carboxylate + NADP+ (R05622, EC 1.14.12.10). Catalysed by benzoate/toluate 1,2-dioxygenase subunit alpha: benA; benzoate/toluate 1,2-dioxygenase subunit beta: benB; benzoate/toluate 1,2-dioxygenase reductase component: benC.

[Modules complete in this genome]
* Benzoate degradation, benzoate => catechol / methylbenzoate => methylcatechol (M00551)
* Catechol ortho-cleavage, catechol => 3-oxoadipate (M00568)
